Reactions with no subsystem in an organism or community that the file does not name (part 3 of 4)
Subsystem of Model Exported from COBRA Toolbox (VorholtLab/PhyllosphereDynamics), a genome-scale metabolic model of an organism or community that the file does not name. It holds 615 reactions and 221 genes.

329. R hydroxy phenyl acyl CoA thioesterase  C101 (RHACOAEP101)
   3 Hydroxy 4Z decenoyl CoA + H_2O -> 3 Hydroxy 4Z decenic acid + CoA + H+  (cytosol)
   Genes: WP_056438147.1
   MetaNetX MNXR162558

330. R 3 Hydroxyacid Acyl CoA Synthetase  C101 (ACSPHAC101)
   3 Hydroxy 4Z decenic acid + ATP + CoA -> 3 Hydroxy 4Z decenoyl CoA + AMP + Diphosphate  (cytosol)
   MetaNetX MNXR154382

331. R hydroxy phenyl acyl CoA thioesterase  Phenyl C40 (RHACOAEP40)
   3 Hydroxyphenylbutanoyl CoA + H_2O -> 3 Hydroxyphenylbutanoic acid + CoA + H+  (cytosol)
   Genes: WP_056438147.1
   MetaNetX MNXR162559

332. R 3 Hydroxyacid Acyl CoA Synthetase  Phenyl C40 (ACSPHACP40)
   3 Hydroxyphenylbutanoic acid + ATP + CoA -> 3 Hydroxyphenylbutanoyl CoA + AMP + Diphosphate  (cytosol)
   MetaNetX MNXR154398

333. R hydroxy phenyl acyl CoA thioesterase  Phenyl C50 (RHACOAEP50)
   3 Hydroxyphenylpentanoyl CoA + H_2O -> 3 Hydroxy 5 phenylpentanoic acic + CoA + H+  (cytosol)
   Genes: WP_056438147.1
   MetaNetX MNXR162560

334. R 3 Hydroxyacid Acyl CoA Synthetase  Phenyl C50 (ACSPHACP50)
   3 Hydroxy 5 phenylpentanoic acic + ATP + CoA -> 3 Hydroxyphenylpentanoyl CoA + AMP + Diphosphate  (cytosol)
   MetaNetX MNXR154399

335. R hydroxy phenyl acyl CoA thioesterase  Phenyl C60 (RHACOAEP60)
   3 Hydroxyphenylhexanoyl CoA + H_2O -> 3 Hydroxy 6 phenylhexanoic acid + CoA + H+  (cytosol)
   Genes: WP_056438147.1
   MetaNetX MNXR162561

336. R 3 Hydroxyacid Acyl CoA Synthetase  Phenyl C60 (ACSPHACP60)
   3 Hydroxy 6 phenylhexanoic acid + ATP + CoA -> 3 Hydroxyphenylhexanoyl CoA + AMP + Diphosphate  (cytosol)
   MetaNetX MNXR154400

337. R hydroxy phenyl acyl CoA thioesterase  Phenyl C70 (RHACOAEP70)
   3 Hydroxyphenylheptanoyl CoA + H_2O -> 3 Hydroxy 7 phenylheptanoic acid + CoA + H+  (cytosol)
   Genes: WP_056438147.1
   MetaNetX MNXR162562

338. R 3 Hydroxyacid Acyl CoA Synthetase  Phenyl C70 (ACSPHACP70)
   3 Hydroxy 7 phenylheptanoic acid + ATP + CoA -> 3 Hydroxyphenylheptanoyl CoA + AMP + Diphosphate  (cytosol)
   MetaNetX MNXR154401

339. R hydroxy phenyl acyl CoA thioesterase  Phenyl C80 (RHACOAEP80)
   3 Hydroxyphenyloctanoyl CoA + H_2O -> 3 Hydroxy 8 phenyloctanoic acid + CoA + H+  (cytosol)
   Genes: WP_056438147.1
   MetaNetX MNXR162563

340. R 3 Hydroxyacid Acyl CoA Synthetase  Phenyl C80 (ACSPHACP80)
   3 Hydroxy 8 phenyloctanoic acid + ATP + CoA -> 3 Hydroxyphenyloctanoyl CoA + AMP + Diphosphate  (cytosol)
   MetaNetX MNXR154402

341. R hydroxy phenyl acyl CoA thioesterase  Phenyl C90 (RHACOAEP90)
   3 Hydroxyphenylnonanoyl CoA + H_2O -> 3 Hydroxy 9 phenylnonanoic acid + CoA + H+  (cytosol)
   Genes: WP_056438147.1
   MetaNetX MNXR162564

342. R 3 Hydroxyacid Acyl CoA Synthetase  Phenyl C90 (ACSPHACP90)
   3 Hydroxy 9 phenylnonanoic acid + ATP + CoA -> 3 Hydroxyphenylnonanoyl CoA + AMP + Diphosphate  (cytosol)
   MetaNetX MNXR154403

343. R hydroxy acetylthio acyl CoA thioesterase  Acetylthio C40 (RHACOAET40)
   3 Hydroxy 4 acetylthiobutanyl CoA + H_2O -> 3 Hydroxy 4 acetylthiobutanoic acid + CoA + H+  (cytosol)
   Genes: WP_056438147.1
   MetaNetX MNXR162565

344. R 3 Hydroxyacid Acyl CoA Synthetase  Acetylthio C40 (ACSPHACT40)
   3 Hydroxy 4 acetylthiobutanoic acid + ATP + CoA -> 3 Hydroxy 4 acetylthiobutanyl CoA + AMP + Diphosphate  (cytosol)
   MetaNetX MNXR154404

345. R hydroxy acetylthio acyl CoA thioesterase  Acetylthio C60 (RHACOAET60)
   3 Hydroxy 6 acetylthiohexanoyl CoA + H_2O -> 3 Hydroxy 6acetylthiohexanoic acid + CoA + H+  (cytosol)
   Genes: WP_056438147.1
   MetaNetX MNXR162566

346. R 3 Hydroxyacid Acyl CoA Synthetase  Acetylthio C60 (ACSPHACT60)
   3 Hydroxy 6acetylthiohexanoic acid + ATP + CoA -> 3 Hydroxy 6 acetylthiohexanoyl CoA + AMP + Diphosphate  (cytosol)
   MetaNetX MNXR154405

347. Ribulose-5-Phosphate Phosphatase (RU5PP)
   H_2O + D-Ribulose 5-phosphate -> Phosphate + D-Ribulose  (cytosol)
   Genes: WP_056430120.1
   MetaNetX MNXR162615

348. Succinate-semialdehyde dehydrogenase (NAD) (SSALx), EC 1.2.1.16, 1.2.1.24
   H_2O + NAD+ + Succinic semialdehyde -> 2 H+ + NADH + Succinate  (cytosol)
   Genes: WP_056437681.1
   Rhea 13217, 13218; KEGG R00713; MetaNetX MNXR104540

349. O-succinylhomoserine lyase (H2S) (SHSL2r), EC 2.5.1.-, 2.5.1.48
   Hydrogen sulfide + O-Succinyl-L-homoserine <-> H+ + L-Homocysteine + Succinate  (cytosol)
   Genes: WP_055974264.1
   Rhea 27826, 27827; KEGG R01288; MetaNetX MNXR104382

350. Adenosylhomocysteinase (AHCi), EC 3.3.1.1
   S-Adenosyl-L-homocysteine + H_2O <-> Adenosine + L-Homocysteine  (cytosol)
   Rhea 21708, 21709; KEGG R00192; MetaNetX MNXR190611

351. MS_1
   L-Homocysteine + 5 Methyltetrahydropteroyltri L glutamate C25H36N8O12 <-> Tetrahydropteroyltri L glutamate C24H34N8O12 + L-Methionine  (cytosol)
   Rhea 21196, 21197; KEGG R04405; MetaNetX MNXR145603

352. Methionine oxidation 2 (spontaneous) (METOX2s)
   Hydrogen peroxide + L-Methionine -> H_2O + L-methionine-R-sulfoxide  (cytosol)
   MetaNetX MNXR138590

353. Valine dehydrogenase (VALDHr), EC 1.4.1.23, 1.4.1.9
   H_2O + NAD+ + L-Valine <-> 3-Methyl-2-oxobutanoate + H+ + NADH + Ammonium  (cytosol)
   Genes: WP_056430143.1
   Rhea 30763, 30764; KEGG R01434; MetaNetX MNXR105183

354. Exo-xylosidase (XYLOS2)
   2 H_2O + Xylotriose <-> 3 D-Xylose  (cytosol)
   Genes: WP_056435419.1 or WP_056438208.1
   MetaNetX MNXR105259

355. Exo-xylosidase (XYLOS3)
   H_2O + Xylobiose <-> 2 D-Xylose  (cytosol)
   Genes: WP_056435419.1 or WP_056438208.1
   MetaNetX MNXR146760

356. ATP maintenance requirement (ATPM), EC 3.6.1.15, 3.6.1.3, 3.6.1.5
   ATP + H_2O -> ADP + H+ + Phosphate  (cytosol)
   Rhea 13065, 13066; KEGG R00086; MetaNetX MNXR153054

357. Carbon monoxide dehydrogenase / acetyl-CoA synthase 2 (CODH4)
   Carbon monoxide + H_2O + Ferredoxin (oxidized form 4:2) -> CO_2 + 2 H+ + Ferredoxin (reduced form 4:2)  (cytosol)
   MetaNetX MNXR96829

358. 4-hydroxybenzoylCoA reducatse (4HBZR)
   6 H+ + 4 hydroxybenoyl CoA C28H36N7O18P3S + Ferredoxin (reduced form 4:2) -> Benzoyl-CoA + H_2O + Ferredoxin (oxidized form 4:2)  (cytosol)
   MetaNetX MNXR95012

359. Benzoylsuccinyl-CoA thiolase (BSCT)
   CoA + 4 H+ + O-Succinylbenzoyl-CoA <-> Benzoyl-CoA + Succinyl-CoA  (cytosol)
   MetaNetX MNXR96324

360. 3 oxoacid CoA transferase  Succinyl CoA dehydrocarnitine (OCOAT4)
   3 dehydrocarnitine + Succinyl-CoA -> 3 dehydrocarnitine coenzyme A + Succinate  (cytosol)
   Genes: WP_056439359.1 and WP_056439489.1
   MetaNetX MNXR160151

361. Succinyl-coA reductase (NADPH) (SSCOARy), EC 1.2.1.76
   H+ + NADPH + Succinyl-CoA <-> CoA + NADP+ + Succinic semialdehyde  (cytosol)
   Genes: WP_056437681.1
   Rhea 26450, 26451; KEGG R09280; MetaNetX MNXR188864

362. 1,4-dihydroxy-2-napthoyl-CoA thioesterase (DHNCOAT)
   1,4-dihydroxy-2-napthoyl-CoA + H_2O -> CoA + 1,4-Dihydroxy-2-naphthoate + H+  (cytosol)
   Rhea 26309, 26310; KEGG R07262; MetaNetX MNXR97413

363. 1 4 dihydroxy 2 naphthoate octaprenyltransferase (DHNAOT_1)
   1,4-Dihydroxy-2-naphthoate + NAD+ + All-trans-Octaprenyl diphosphate -> 2-Demethylmenaquinone 8 + CO_2 + NADH + Diphosphate  (cytosol)
   MetaNetX MNXR155802

364. N Formyl maleate deformylase (NFMLDF), EC 3.5.1.106
   H_2O + N-Formyl maleamic acid -> Formate + H+ + Maleamate  (cytosol)
   Rhea 30843, 30844; KEGG R09126; MetaNetX MNXR101944

365. Pyrazinamidase (PYRZAM), EC 3.5.1.107
   H_2O + Maleamate -> Ammonium + Maleate  (cytosol)
   Rhea 27385, 27386; KEGG R03540; MetaNetX MNXR145500

366. Maleate cis trans isomerase (MALEI), EC 5.2.1.1
   Maleate <-> Fumarate  (cytosol)
   Rhea 13169, 13170; KEGG R01087; MetaNetX MNXR101342

367. Sedoheptulose-bisphosphatase (SBP), EC 3.1.3.11, 3.1.3.37
   H_2O + Sedoheptulose 1,7-bisphosphate -> Phosphate + Sedoheptulose 7-phosphate  (cytosol)
   Rhea 17461, 17462; KEGG R01845; MetaNetX MNXR146377

368. 3-Oxo-pimeloyl-[ACP] methyl ester dehydratase (OPMEACPD), EC 4.2.1.59
   3-Hydroxypimeloyl-[acyl-carrier protein] methyl ester <-> H_2O + Enoylpimeloyl-[acyl-carrier protein] methyl ester  (cytosol)

369. Enoylpimeloyl-[ACP] methyl ester reductase (EPMEACPR), EC 1.3.1.10
   H+ + NADPH + Enoylpimeloyl-[acyl-carrier protein] methyl ester <-> NADP+ + Pimeloyl-[acyl-carrier protein] methyl ester  (cytosol)

370. L-methionine-R-sulfoxide reductase (METSOXR2), EC 1.8.4.14
   L-methionine-R-sulfoxide + Reduced thioredoxin -> H_2O + L-Methionine + Oxidized thioredoxin  (cytosol)
   Genes: WP_007404159.1 or WP_018251199.1 or WP_056434070.1 or WP_056438774.1 or WP_056438947.1 or WP_236696909.1 or (WP_007404159.1 and WP_056434070.1) or (WP_007404159.1 and WP_236696909.1) or (WP_018251199.1 and WP_056434070.1) or (WP_018251199.1 and WP_236696909.1) or (WP_056432324.1 and WP_236696909.1) or (WP_056434070.1 and WP_056438947.1)
   MetaNetX MNXR151715

371. L methionine R oxide  H2O2 (METSR_R2)
   Hydrogen peroxide + L-Methionine -> H_2O + L methionine R oxide  (cytosol)
   Genes: WP_056438774.1
   MetaNetX MNXR101486

372. L methionine R oxide reductase  trdrd (METSR_R1)
   L methionine R oxide + Reduced thioredoxin -> H_2O + L-Methionine + Oxidized thioredoxin  (cytosol)
   Genes: WP_056438774.1
   MetaNetX MNXR145595

373. L methionine S oxide reductase  H2O2 (METSR_S2)
   Hydrogen peroxide + L-Methionine -> H_2O + L Methionine S oxide  (cytosol)
   Genes: WP_056436441.1
   MetaNetX MNXR189722

374. L methionine S oxide reductase  trdrd (METSR_S1), EC 1.8.4.13, 1.8.4.14
   L Methionine S oxide + Reduced thioredoxin -> H_2O + L-Methionine + Oxidized thioredoxin  (cytosol)
   Genes: WP_056436441.1 or WP_056438774.1
   MetaNetX MNXR145591

375. Acyl-CoA dehydrogenase (octanoyl-CoA) (ACOAD3f), EC 1.3.3.6, 1.3.8.7, 1.3.8.8
   FAD + Octanoyl-CoA (n-C8:0CoA) <-> FADH2 + Trans-Oct-2-enoyl-CoA  (cytosol)
   KEGG R03777; MetaNetX MNXR192396

376. 3R  3 Hydroxyacyl CoANADP oxidoreductase (RHACOAR80), EC 1.1.1.36
   3-Oxooctanoyl-CoA + H+ + NADPH <-> (R)-Hydroxyoctanoyl-CoA + NADP+  (cytosol)
   MetaNetX MNXR188806

377. Acyl-CoA dehydrogenase (hexanoyl-CoA) (ACOAD2f), EC 1.3.99.3
   FAD + Hexanoyl-CoA (n-C6:0CoA) <-> FADH2 + Trans-Hex-2-enoyl-CoA  (cytosol)
   KEGG R04751; MetaNetX MNXR192172

378. 3R  3 Hydroxyacyl CoANADP oxidoreductase (RHACOAR60), EC 1.1.1.36
   3-Oxohexanoyl-CoA + H+ + NADPH <-> (R)-Hydroxyhexanoyl-CoA + NADP+  (cytosol)
   MetaNetX MNXR188804

379. R  Hydroxyacyl CoANADP oxidoreductase (RHACOAR120)
   3-Oxododecanoyl-CoA + H+ + NADPH <-> (R)-3-Hydroxydodecanoyl-CoA + NADP+  (cytosol)
   Rhea 45848, 45849; MetaNetX MNXR188800

380. Acyl CoA dehydrogenase  Phenylnonanoyl CoA (ACOAD13f)
   FAD + 2 H+ + Phenyl nonanoyl CoA Phe C90CoA <-> FADH2 + Phenyl nona 2 enoyl CoA  (cytosol)
   Genes: WP_056433840.1
   MetaNetX MNXR154233

381. S-sulfo-L-cysteine sulfite lyase (SCYSSL)
   2 Reduced glutathione + S-Sulfo-L-cysteine -> L-Cysteine + Oxidized glutathione + H+ + Sulfite  (cytosol)
   MetaNetX MNXR146396

382. Glutaredoxin reductase (GRXR), EC 1.8.4.2
   Glutaredoxin (oxidized) + 2 Reduced glutathione -> Glutaredoxin (reduced) + Oxidized glutathione  (cytosol)
   Genes: WP_043594734.1
   MetaNetX MNXR145126

383. Adenosine 5  phosphosulfate reductase (APSR2)
   Adenosine 5'-phosphosulfate + Glutaredoxin (reduced) -> AMP + Glutaredoxin (oxidized) + 2 H+ + Sulfite  (cytosol)
   MetaNetX MNXR154696

384. Ribonucleoside-diphosphate reductase (ADP) (glutaredoxin) (RNDR1b)
   ADP + Glutaredoxin (reduced) -> DADP + Glutaredoxin (oxidized) + H_2O  (cytosol)
   Genes: WP_054146995.1 or (WP_054146924.1 and WP_054146995.1) or (WP_043594734.1 and WP_054146924.1 and WP_054146995.1)
   MetaNetX MNXR146318

385. Ribonucleoside-diphosphate reductase (GDP) (glutaredoxin) (RNDR2b)
   GDP + Glutaredoxin (reduced) -> DGDP + Glutaredoxin (oxidized) + H_2O  (cytosol)
   Genes: WP_054146995.1 or (WP_054146924.1 and WP_054146995.1) or (WP_043594734.1 and WP_054146924.1 and WP_054146995.1)
   MetaNetX MNXR146324

386. Ribonucleoside-diphosphate reductase (CDP) (glutaredoxin) (RNDR3b)
   CDP + Glutaredoxin (reduced) -> DCDP + Glutaredoxin (oxidized) + H_2O  (cytosol)
   Genes: WP_054146995.1 or (WP_054146924.1 and WP_054146995.1) or (WP_043594734.1 and WP_054146924.1 and WP_054146995.1)
   MetaNetX MNXR146330

387. Ribonucleoside-diphosphate reductase (UDP) (glutaredoxin) (RNDR4b)
   Glutaredoxin (reduced) + UDP -> DUDP + Glutaredoxin (oxidized) + H_2O  (cytosol)
   Genes: WP_054146995.1 or (WP_054146924.1 and WP_054146995.1) or (WP_043594734.1 and WP_054146924.1 and WP_054146995.1)
   MetaNetX MNXR146336

388. Acyl-CoA dehydrogenase (hexadecanoyl-CoA) (ACOAD7f), EC 1.3.3.6, 1.3.8.7, 1.3.8.8
   FAD + Palmitoyl-CoA (n-C16:0CoA) <-> FADH2 + Trans-Hexadec-2-enoyl-CoA  (cytosol)
   KEGG R01279; MetaNetX MNXR192392

389. 3-Oxo-pimeloyl-[ACP] methyl ester reductase (OPMEACPR)
   H+ + NADPH + 3-Oxo-pimeloyl-[acyl-carrier protein] methyl ester <-> NADP+ + 3-Hydroxypimeloyl-[acyl-carrier protein] methyl ester  (cytosol)

390. 2 acyl acyl carrier protein glycerophospho glycerol acyltransferase  n C160 (2AACLPPEAT161)
   2-Acyl-sn-glycero-3-phosphoethanolamine (n-C16:1) + Cis-hexadec-9-enoyl-[acyl-carrier protein] (n-C16:1) -> Acyl carrier protein + Phosphatidylethanolamine (dihexadec-9enoyl, n-C16:1)  (cytosol)
   Genes: WP_056434973.1
   MetaNetX MNXR153852

391. Acyl-(acyl carrier protein):phosphate acyltransferase (C16:1) (ACPPAT161)
   H+ + Cis-hexadec-9-enoyl-[acyl-carrier protein] (n-C16:1) + Phosphate -> Acyl carrier protein + Hexadecanoyl-phosphate (n-C16:1)  (cytosol)
   Genes: WP_056436179.1 or (WP_007403554.1 and WP_056436179.1)
   MetaNetX MNXR95399

392. Acyl-phosphate:glycerol-3-phosphate acyltransferase (C16:1) (APG3PAT161)
   Glycerol 3-phosphate + Hexadecanoyl-phosphate (n-C16:1) -> 1-hexadec-9-enoyl-sn-glycerol 3-phosphate + H+ + Phosphate  (cytosol)
   Genes: WP_056430584.1
   MetaNetX MNXR95873

393. 2-acyl-glycerophospho-ethanolamine acyltransferase (n-C18:0) (2AGPEAT180), EC 2.3.1.40
   2-Acyl-sn-glycero-3-phosphoethanolamine (n-C18:0) + ATP + Octadecanoate (n-C18:0) -> AMP + Phosphatidylethanolamine (dioctadecanoyl, n-C18:0) + Diphosphate  (cytosol)
   Genes: WP_082454155.1
   MetaNetX MNXR152595

394. 2-acyl-glycerophospho-glycerol acyltransferase (n-C18:0) (2AGPGAT180)
   2-Acyl-sn-glycero-3-phosphoglycerol (n-C18:0) + ATP + Octadecanoate (n-C18:0) -> AMP + Phosphatidylglycerol (dioctadecanoyl, n-C18:0) + Diphosphate  (cytosol)
   MetaNetX MNXR94776

395. 2-Dehydro-L-gulonate reductase to gluconate (NADH) (2DGULRGx)
   2-Dehydro-L-gulonate + H+ + NADH -> D-Gluconate + NAD+  (cytosol)
   Genes: WP_156361229.1
   MetaNetX MNXR94785

396. 2-Dehydro-L-gulonate reductase to gluconate (NADPH) (2DGULRGy)
   2-Dehydro-L-gulonate + H+ + NADPH -> D-Gluconate + NADP+  (cytosol)
   Genes: WP_156361229.1
   MetaNetX MNXR94786

397. 2-dehydro-L-gulonate reductase (NADH) (2DGULRx)
   2-Dehydro-L-gulonate + H+ + NADH -> L-Idonate + NAD+  (cytosol)
   Genes: WP_056429994.1 or WP_156361229.1
   MetaNetX MNXR94787

398. 2-dehydro-L-gulonate reductase (NADPH) (2DGULRy)
   2-Dehydro-L-gulonate + H+ + NADPH -> L-Idonate + NADP+  (cytosol)
   Genes: WP_056429994.1 or WP_156361229.1
   MetaNetX MNXR94788

399. 4-Hydroxy-L-threonine kinase (4HTHRK), EC 2.7.1
   4-Hydroxy-L-threonine + ATP -> ADP + H+ + O-Phospho-4-hydroxy-L-threonine  (cytosol)
   Rhea 28787, 28788; MetaNetX MNXR95023

400. A6PAG
   ATP + D-Galactose -> ADP + D-Galactose 6-phosphate + H+  (cytosol)
   MetaNetX MNXR154158

401. Aryl alcohol dehydrogenase (AALDH)
   NADH + Phenylacetaldehyde <-> NAD+ + Phenylethyl alcohol  (cytosol)
   Genes: WP_056436114.1
   MetaNetX MNXR154175

402. 3-ketoacyl-CoA thiolase (ACACT11)
   3-Oxohexanoyl-CoA + CoA -> Acetyl-CoA + Butanoyl-CoA  (cytosol)
   Genes: WP_056430294.1 or WP_056433842.1
   Rhea 31111, 31112; KEGG R01177; MetaNetX MNXR152737

403. 3-ketoacyl-CoA thiolase (ACACT8)
   3-Oxooctanoyl-CoA + CoA -> Acetyl-CoA + Hexanoyl-CoA (n-C6:0CoA)  (cytosol)
   Genes: WP_056430294.1 or WP_056433842.1
   Rhea 31203, 31204; KEGG R04747; MetaNetX MNXR190498

404. Acyl CoA dehydrogenase  Phenyldecanoyl CoA (ACOAD12f)
   FAD + 2 H+ + Phenyl Decanoyl CoA Phe C100CoA <-> FADH2 + Phenyl deca 2 enoyl CoA  (cytosol)
   Genes: WP_056433840.1
   MetaNetX MNXR154232

405. Acyl CoA dehydrogenase  vaccenyl CoA (ACOAD22f)
   FAD + Vaccenyl coenzyme A <-> FADH2 + Trans cis octadeca 2 11 dienoyl CoA  (cytosol)
   MetaNetX MNXR154242

406. Acyl CoA dehydrogenase  acyl CoA dehydrogenase  oleicyl CoA   C181d9 (ACOAD26f)
   FAD + Octadecenoyl-CoA (n-C18:1CoA) <-> FADH2 + Trans cis octadeca 2 9 dienoyl CoA  (cytosol)
   MetaNetX MNXR154246

407. Acyl CoA dehydrogenase  petroselenyl CoA (ACOAD29f)
   FAD + 2 H+ + Petroselenic coenzyme A <-> FADH2 + Trans cis octadeca 2 6 dienoyl CoA  (cytosol)
   MetaNetX MNXR154249

408. Acyl CoA dehydrogenase  linoleic coenzyme A (ACOAD31f)
   FAD + Linoleic coenzyme A <-> FADH2 + 2 H+ + Trans cis cis octadeca 2 9 12 trienoyl CoA  (cytosol)
   MetaNetX MNXR154251

409. Acyl CoA dehydrogenase  dodecanoyl CoA (ACOAD5_1)
   Dodecanoyl CoA n C120CoA + NAD+ <-> H+ + NADH + Trans Dodec 2 enoyl CoA  (cytosol)
   MetaNetX MNXR95314

410. Acyl-CoA dehydrogenase (octadecanoyl-CoA) (ACOAD8f)
   FAD + Stearoyl-CoA (n-C18:0CoA) <-> FADH2 + Trans-Octadec-2-enoyl-CoA  (cytosol)
   Genes: WP_056433840.1
   MetaNetX MNXR152825

411. Acyl-(acyl carrier protein):phosphate acyltransferase (C12:0) (ACPPAT120)
   Dodecanoyl-ACP (n-C12:0ACP) + H+ + Phosphate -> Acyl carrier protein + Dodecanoly-phosphate (n-C12:0)  (cytosol)
   Genes: WP_056436179.1 or (WP_007403554.1 and WP_056436179.1)
   MetaNetX MNXR95395

412. Acyl-phosphate:glycerol-3-phosphate acyltransferase (C12:0) (APG3PAT120)
   Dodecanoly-phosphate (n-C12:0) + Glycerol 3-phosphate -> 1-dodecanoyl-sn-glycerol 3-phosphate + H+ + Phosphate  (cytosol)
   Genes: WP_056430584.1
   MetaNetX MNXR95869

413. Phosphoadenylyl selenate reductase  thioredoxin (ADSELR)
   3'-Phosphoadenylylselenate + Reduced thioredoxin -> 2 H+ + Adenosine 3',5'-bisphosphate + Selenite + Oxidized thioredoxin  (cytosol)
   Genes: WP_007404159.1 or WP_056438947.1
   MetaNetX MNXR154426

414. Anthranilate synthase (NH3) (ANSN)
   Chorismate + Ammonia -> Anthranilate + H_2O + Pyruvate  (cytosol)
   Genes: WP_056438020.1
   KEGG R00985; MetaNetX MNXR152986

415. Arginine racemase (ARGR)
   L-Arginine <-> D-Arginine  (cytosol)
   Rhea 18069, 18070; KEGG R00567; MetaNetX MNXR106586

416. Benzoate CoA ligase (BCOALIG), EC 6.2.1.25
   ATP + Benzoate + CoA + 4 H+ -> AMP + Benzoyl-CoA + Diphosphate  (cytosol)
   MetaNetX MNXR153095

417. Beta glucosidase  periplasmic (BGLApp)
   Cellobiose + H_2O -> 2 D-Glucose  (periplasm)
   Genes: WP_056439213.1
   KEGG R00306; MetaNetX MNXR151542

418. Butanol synthase (NADPH) (BTS_nadph), EC 1.1.1.-, 1.1.1.1, 1.1.1.188, 1.1.1.2, 1.1.1.21
   Butanal + H+ + NADPH -> 1-Butanol + NADP+  (cytosol)
   Rhea 64708, 64709; KEGG R03545; MetaNetX MNXR95729

419. 4-(cytidine 5'-diphospho)-2-C-methyl-D-erythritol kinase (CDPMEK_1)
   4-(cytidine 5'-diphospho)-2-C-methyl-D-erythritol + ATP -> 2-phospho-4-(cytidine 5'-diphospho)-2-C-methyl-D-erythritol + ADP + H+  (cytosol)
   Genes: WP_056438380.1
   Rhea 18437, 18438; KEGG R05634; MetaNetX MNXR153163

420. Carnitine 3 dehydrogenase (CRNDH)
   L-Carnitine + NAD+ -> 3 dehydrocarnitine + H+ + NADH  (cytosol)
   MetaNetX MNXR155356

421. Diguanylate cyclase (DGUNC)
   2 GTP -> Cyclic diguanosine monophosphate + 2 Diphosphate  (cytosol)
   Genes: WP_042488715.1 or WP_056434272.1 or WP_056434891.1 or WP_056436636.1 or WP_056439250.1 or WP_082442006.1 or WP_082442043.1 or WP_082442354.1 or WP_156361046.1 or WP_168371522.1 or WP_168371566.1 or WP_236697090.1
   MetaNetX MNXR97353

422. Deoxyinosine kinase (DINSK)
   ATP + Deoxyinosine -> ADP + DIMP C10H12N4O7P + H+  (cytosol)
   MetaNetX MNXR97464

423. 2,5-diketo-D-gluconate reductase (NADH) (DKGLCNR2x)
   2,5-diketo-D-gluconate + H+ + NADH -> 5-Dehydro-D-gluconate + NAD+  (cytosol)
   Genes: WP_056429994.1 or WP_156361229.1
   Rhea 30103, 30104; MetaNetX MNXR97490

424. 2,5-diketo-D-gluconate reductase (NADPH) (DKGLCNR2y), EC 1.1.1.215
   2,5-diketo-D-gluconate + H+ + NADPH -> 5-Dehydro-D-gluconate + NADP+  (cytosol)
   Genes: WP_056429994.1 or WP_156361229.1
   Rhea 27634, 27635; KEGG R08879; MetaNetX MNXR97491

425. 2 5 diketo D gluconate reductase (DKGLCNR3)
   2,5-diketo-D-gluconate + H+ + NADPH -> 2-Dehydro-D-gluconate + NADP+  (cytosol)
   Rhea 23828, 23829; KEGG R05823; MetaNetX MNXR109861

426. 2-dehydro-D-gluconate reductase (NADH) (2DGLCNRx)
   2-Dehydro-D-gluconate + H+ + NADH -> D-Gluconate + NAD+  (cytosol)
   Genes: WP_056429994.1 or WP_156361229.1
   Rhea 27910, 27911; MetaNetX MNXR94783

427. 1-Deoxy-D-xylulose kinase (DXYLK), EC 2.7.1
   ATP + 1-deoxy-D-xylulose -> ADP + 1-deoxy-D-xylulose 5-phosphate + H+  (cytosol)
   Genes: WP_056437390.1
   MetaNetX MNXR153418

428. R02661 (FADE233)
   FAD + Isobutyryl-CoA <-> 2-Methylprop-2-enoyl-CoA + FADH2  (cytosol)
   MetaNetX MNXR190147

429. Fatty acid biosynthesis (n-C14:1) (FASC141ACP)
   Dodecanoyl-ACP (n-C12:0ACP) + 2 H+ + Malonyl-[acyl-carrier protein] + NADPH -> Acyl carrier protein + CO_2 + H_2O + NADP+ + Cis-tetradec-7-enoyl-[acyl-carrier protein] (n-C14:1)  (cytosol)
   Genes: WP_056438961.1 or (WP_056430928.1 and WP_056438961.1)
   MetaNetX MNXR99417

430. Acyl-(acyl carrier protein):phosphate acyltransferase (C14:1) (ACPPAT141)
   H+ + Phosphate + Cis-tetradec-7-enoyl-[acyl-carrier protein] (n-C14:1) -> Acyl carrier protein + Tetradecanoyl-phosphate (n-C14:1)  (cytosol)
   Genes: WP_056436179.1 or (WP_007403554.1 and WP_056436179.1)
   MetaNetX MNXR95397

431. Acyl-phosphate:glycerol-3-phosphate acyltransferase (C14:1) (APG3PAT141)
   Glycerol 3-phosphate + Tetradecanoyl-phosphate (n-C14:1) -> 1-tetradec-7-enoyl-sn-glycerol 3-phosphate + H+ + Phosphate  (cytosol)
   Genes: WP_056430584.1
   MetaNetX MNXR95871

432. FGFT
   N2-Formyl-N1-(5-phospho-D-ribosyl)glycinamide + 2 H+ + 5,6,7,8-Tetrahydrofolate -> N1-(5-Phospho-D-ribosyl)glycinamide + H_2O + 5,10-Methenyltetrahydrofolate  (cytosol)
   Genes: WP_056434875.1
   Rhea 31131, 31132; KEGG R04326; MetaNetX MNXR166698

433. Glycerol 3 phosphate dehydrogenase  menaquinone 7 (G3PD4)
   Glycerol 3-phosphate + Menaquinone 7 -> Dihydroxyacetone phosphate + Menaquinol 7  (cytosol)
   Genes: WP_056439714.1
   MetaNetX MNXR99879

434. Glyceraldehyde-3-phosphate dehydrogenase (NAD(P)+) (phosphorylating) (GAPDi_nadp), EC 1.2.1.13, 1.2.1.59
   3-Phospho-D-glyceroyl phosphate + H+ + NADPH -> Glyceraldehyde 3-phosphate + NADP+ + Phosphate  (cytosol)
   Genes: WP_056438132.1
   MetaNetX MNXR144949

435. GGLUCT2
   5 L Glutamyl L alanine -> 5-Oxoproline + L-Alanine  (cytosol)
   MetaNetX MNXR152170

436. Glycogen synthase  ADPGlc   4 units (GLCS3_1)
   4 ADPglucose -> 4 ADP + Glycogen 4 units linear glucan + 4 H+  (cytosol)
   MetaNetX MNXR157770

437. 1 4 alpha glucan branching enzyme  glyg4n   bglyg4n (GLBRAN3)
   Glycogen 4 units linear glucan -> Branching glycogen 4 units  (cytosol)
   Genes: WP_056436514.1
   MetaNetX MNXR157746

438. Glycogen phosphorylase  4 units (GLCP4)
   Branching glycogen 4 units + 4 Phosphate -> 4 D-Glucose 1-phosphate  (cytosol)
   Genes: WP_082442276.1
   MetaNetX MNXR157766

439. Glycogen debranching enzyme  bglyg4n   glyg4n (GLDBRAN3)
   Branching glycogen 4 units -> Glycogen 4 units linear glucan  (cytosol)
   Genes: WP_056434939.1
   MetaNetX MNXR157746

440. Gylcine dehydrogenase (deamidating) (GLYDHDA)
   Glyoxylate + H+ + NADH + Ammonium -> Glycine + H_2O + NAD+  (cytosol)
   Genes: WP_056434309.1
   Rhea 15721, 15722; KEGG R00365; MetaNetX MNXR106492

441. Glutathione hydralase (periplasmic) (GTHRDHpp), EC 3.4.19.13
   Reduced glutathione + H_2O -> Cys Gly + L-Glutamate  (periplasm)
   Genes: WP_236697091.1
   Rhea 28807, 28808; KEGG R00494; MetaNetX MNXR100136

442. 3 hydroxyacyl CoA dehydrogenase  3 oxo  11Z  octadecenyl CoA (HACD20i)
   3 hydroxy 11Z octadecenyl CoA + NAD+ -> 3 oxo 11Z octadecenyl CoA + H+ + NADH  (cytosol)
   MetaNetX MNXR158014

443. Acetyl CoA C acyltransferase  cis hexadec 9 enoyl CoA (KAT20)
   3 oxo 11Z octadecenyl CoA + CoA -> Acetyl-CoA + Hexadecenoyl-CoA (n-C16:1CoA)  (cytosol)
   Genes: WP_056430294.1
   MetaNetX MNXR159055

444. Acyl CoA dehydrogenase  cis hexadec 9 enoyl CoA (ACOAD23f)
   FAD + Hexadecenoyl-CoA (n-C16:1CoA) <-> FADH2 + (E)-hexadec-2-enoyl-CoA  (cytosol)
   MetaNetX MNXR154243

445. 3 hydroxyacyl CoA dehydrogenase  3 oxo  9Z  hexadecenyl CoA (HACD21i)
   S 3 hydroxy 9Z hexadecenyl CoA + NAD+ -> 3 oxo 9Z hexadecenyl CoA + H+ + NADH  (cytosol)
   Genes: WP_055972613.1 or WP_055974088.1
   MetaNetX MNXR158015

446. Acetyl CoA C acyltransferase  cis tetradec 7 enoyl CoA (KAT21)
   3 oxo 9Z hexadecenyl CoA + CoA -> Acetyl-CoA + Tetradecenoyl-CoA (n-C14:1CoA)  (cytosol)
   Genes: WP_056430294.1
   MetaNetX MNXR159059

447. Acyl CoA dehydrogenase  cis tetradec 7 enoyl CoA (ACOAD24f)
   FAD + Tetradecenoyl-CoA (n-C14:1CoA) <-> FADH2 + Trans cis tetradeca 2 7 dienoyl CoA  (cytosol)
   MetaNetX MNXR154244

448. 3 hydroxyacyl CoA dehydrogenase  3 oxo  7Z  tetradecenyl CoA (HACD22i)
   S 3 hydroxy 7Z tetradecenyl CoA + NAD+ -> 3 oxo 7Z tetradecenyl CoA + H+ + NADH  (cytosol)
   Genes: WP_055972613.1 or WP_055974088.1
   MetaNetX MNXR158016

449. Acetyl CoA C acyltransferase  cis dodedec 5 enoyl CoA  C121d5 (KAT22)
   3 oxo 7Z tetradecenyl CoA + CoA -> Acetyl-CoA + Cis dodedec 5 enoyl CoA  (cytosol)
   Genes: WP_056430294.1
   MetaNetX MNXR159060

450. 3 hydroxyacyl CoA dehydrogenase  3 oxo  5Z  dodedecenyl CoA (HACD23i)
   S 3 hydroxy 5Z dodedecenyl CoA + NAD+ -> 3 oxo 5Z dodedecenyl CoA + H+ + NADH  (cytosol)
   Genes: WP_055972613.1 or WP_055974088.1
   MetaNetX MNXR158017

451. Acetyl CoA C acyltransferase  cis dec 3 enoyl CoA  C101d3 (KAT23)
   3 oxo 5Z dodedecenyl CoA + CoA -> Acetyl-CoA + 1-decanoyl-CoA  (cytosol)
   Genes: WP_056430294.1
   MetaNetX MNXR159063

452. Decenyl coa cis trans isomerization  cis dec 3 enoyl CoA (23CTI1)
   1-decanoyl-CoA -> Trans-Dec-2-enoyl-CoA + H+  (cytosol)
   Genes: WP_055972613.1
   MetaNetX MNXR153840

453. 3 hydroxyacyl CoA dehydrogenase  3 oxo  9Z  octadecenyl CoA (HACD24i)
   S 3 hydroxy 9Z octadecenyl CoA + NAD+ -> 3 oxo 9Z octadecenyl CoA + H+ + NADH  (cytosol)
   Genes: WP_055972613.1 or WP_055974088.1
   MetaNetX MNXR158018

454. Acetyl CoA C acyltransferase  cis hexadec 7 enoyl CoA (KAT24)
   3 oxo 9Z octadecenyl CoA + CoA -> Acetyl-CoA + Cis hexadec 7 enoyl CoA  (cytosol)
   Genes: WP_056430294.1
   MetaNetX MNXR159064

455. Acyl CoA dehydrogenase  cis hexadec 7 enoyl CoA (ACOAD27f)
   FAD + Cis hexadec 7 enoyl CoA <-> FADH2 + Trans cis hexadeca 2 7 dienoyl CoA  (cytosol)
   MetaNetX MNXR154247

456. 3 hydroxyacyl CoA dehydrogenase  3 oxo  7Z  hexadecenyl CoA (HACD25i)
   S 3 hydroxy 7Z hexadecenyl CoA + NAD+ -> 3 oxo 7Z hexadecenyl CoA + H+ + NADH  (cytosol)
   Genes: WP_055972613.1 or WP_055974088.1
   MetaNetX MNXR158019

457. Acetyl CoA C acyltransferase  cis tetradec 5 enoyl CoA (KAT25)
   3 oxo 7Z hexadecenyl CoA + CoA -> Acetyl-CoA + Cis tetradec 5 enoyl CoATetradecenoyl CoA n C141d5CoA  (cytosol)
   Genes: WP_056430294.1
   MetaNetX MNXR159066

458. Acyl CoA dehydrogenase  cis tetradec 5 enoyl CoA (ACOAD28f)
   FAD + Cis tetradec 5 enoyl CoATetradecenoyl CoA n C141d5CoA <-> FADH2 + Trans cis tetradeca 2 5 dienoyl CoA  (cytosol)
   MetaNetX MNXR154248

459. 3 hydroxyacyl CoA dehydrogenase  3 oxo  5Z  tetradecenyl CoA (HACD26i)
   3-hydroxy-(5Z)-dodecenoyl-CoA + NAD+ -> 3 oxo 5Z tetradecenyl CoA + H+ + NADH  (cytosol)
   Genes: WP_055972613.1 or WP_055974088.1
   MetaNetX MNXR158020

460. Acetyl CoA C acyltransferase  cis dodedec 3 enoyl CoA  C121d3 (KAT26)
   3 oxo 5Z tetradecenyl CoA + CoA -> Acetyl-CoA + Cis dodedec 3 enoyl CoAdodedecenoyl CoA n C121d3CoA  (cytosol)
   Genes: WP_056430294.1
   MetaNetX MNXR159067

461. Dodecenyl coa cis trans isomerization  cis dodec 3 enoyl CoA (23CTI2)
   Cis dodedec 3 enoyl CoAdodedecenoyl CoA n C121d3CoA -> Trans-Dodec-2-enoyl-CoA  (cytosol)
   Genes: WP_055972613.1
   MetaNetX MNXR153841

462. 3 hydroxyacyl CoA dehydrogenase  3 oxo  6Z  octadecenyl CoA (HACD27i)
   S 3 hydroxy 6Z octadecenyl CoA + NAD+ -> 3 oxo 6Z octadecenyl CoA + H+ + NADH  (cytosol)
   MetaNetX MNXR158021

463. Acetyl CoA C acyltransferase  cis hexadec 4 enoyl CoA (KAT27)
   3 oxo 6Z octadecenyl CoA + CoA -> Acetyl-CoA + Cis hexadec 4 enoyl CoA  (cytosol)
   Genes: WP_056430294.1
   MetaNetX MNXR159068

464. Acyl CoA dehydrogenase  cis hexadec 4 enoyl CoA (ACOAD30f)
   FAD + H+ + Cis hexadec 4 enoyl CoA <-> FADH2 + Trans cis hexadeca 2 4 dienoyl CoA  (cytosol)
   MetaNetX MNXR154250

465. 3 hydroxyacyl CoA dehydrogenase  3 oxo  4Z  hexadecenyl CoA (HACD28i)
   S 3 hydroxy 4Z hexadecenyl CoA + NAD+ -> 3 oxo 4Z hexadecenyl CoA + H+ + NADH  (cytosol)
   MetaNetX MNXR158022

466. Acetyl CoA C acyltransferase  cis tetradec 2 enoyl CoA (KAT28)
   3 oxo 4Z hexadecenyl CoA + CoA -> Acetyl-CoA + Cis tetradec 2 enoyl CoATetradecenoyl CoA n C141 2Z CoA  (cytosol)
   Genes: WP_056430294.1
   MetaNetX MNXR159069

467. Cis trans enoyl CoA isomerase  cis tetradec 2 enoyl CoA (CTI1)
   Cis tetradec 2 enoyl CoATetradecenoyl CoA n C141 2Z CoA <-> Trans-Tetradec-2-enoyl-CoA  (cytosol)
   MetaNetX MNXR155395

468. Acyl-CoA dehydrogenase (tetradecanoyl-CoA) (ACOAD6f), EC 1.3.3.6, 1.3.8.7, 1.3.8.8
   FAD + Tetradecanoyl-CoA (n-C14:0CoA) <-> FADH2 + Trans-Tetradec-2-enoyl-CoA  (cytosol)
   KEGG R03990; MetaNetX MNXR192390

469. 3 hydroxyacyl CoA dehydrogenase  3 oxo  9Z 12Z  octadec dienyl CoA (HACD29i)
   S 3 hydroxy 9Z 12Z octadecedienyl CoA + NAD+ -> 3 oxo 9Z 12Z octadec dienyl CoA + H+ + NADH  (cytosol)
   Genes: WP_055972613.1 or WP_055974088.1
   MetaNetX MNXR158023

470. Acetyl CoA C acyltransferase  cis cis hexadec 7 10 dienoyl CoA (KAT29)
   3 oxo 9Z 12Z octadec dienyl CoA + CoA -> Acetyl-CoA + Cis cis hexadec 7 10 dienoyl CoA  (cytosol)
   Genes: WP_056430294.1
   MetaNetX MNXR159070

471. Acyl CoA dehydrogenase  cis cis hexadec 7 10 dienoyl CoA (ACOAD32f)
   FAD + Cis cis hexadec 7 10 dienoyl CoA <-> FADH2 + Trans cis cis hexadeca 2 7 10 trienoyl CoA  (cytosol)
   MetaNetX MNXR154252

472. 3 hydroxyacyl CoA dehydrogenase  3 oxo  7Z 10Z  hexadec dienyl CoA (HACD30i)
   3-hydroxy-(7Z,10Z)-hexadecadienoyl-CoA + NAD+ -> 3-oxo-(7Z,10Z)-hexadecadienoyl-CoA + H+ + NADH  (cytosol)
   Genes: WP_055972613.1 or WP_055974088.1
   MetaNetX MNXR158024

473. Acetyl CoA C acyltransferase  cis cis tetradec 5 8 dienoyl CoA (KAT30)
   3-oxo-(7Z,10Z)-hexadecadienoyl-CoA + CoA -> Acetyl-CoA + Cis cis tetradec 5 8 dienoyl CoA  (cytosol)
   Genes: WP_056430294.1
   MetaNetX MNXR159071

474. Acyl CoA dehydrogenase  cis cis tetradec 5 8 dienoyl CoA (ACOAD33f)
   FAD + Cis cis tetradec 5 8 dienoyl CoA <-> FADH2 + Trans cis cis tetradec 2 5 8 trienoyl CoA  (cytosol)
   MetaNetX MNXR154253

475. 3 hydroxyacyl CoA dehydrogenase  3 oxo  5Z 8Z  tetradec dienyl CoA (HACD31i)
   S 3 hydroxy 5Z 8Z tetradecedienyl CoA + NAD+ -> 3 oxo 5Z 8Z tetradec dienyl CoA + H+ + NADH  (cytosol)
   Genes: WP_055972613.1 or WP_055974088.1
   MetaNetX MNXR158025

476. Acetyl CoA C acyltransferase  cis cis dodedec 3 6 dienoyl CoA (KAT31)
   3 oxo 5Z 8Z tetradec dienyl CoA + CoA -> Acetyl-CoA + Cis cis dodedec 3 6 dienoyl CoA  (cytosol)
   Genes: WP_056430294.1
   MetaNetX MNXR159072

477. Cis trans isomerization  cis trans isomerization  3Z 6Z dodec dienoyl CoA (23CTI3)
   Cis cis dodedec 3 6 dienoyl CoA -> Trans cis dodedec 2 6 dienoyl CoA  (cytosol)
   Genes: WP_055972613.1
   MetaNetX MNXR153842

478. 3 hydroxyacyl CoA dehydrogenase  3 oxo  6Z  dodedecenyl CoA (HACD32i)
   S 3 hydroxy 6Z dodedecenyl CoA + NAD+ -> 3 oxo 6Z dodedecenyl CoA + H+ + NADH  (cytosol)
   Genes: WP_055972613.1 or WP_055974088.1
   MetaNetX MNXR158026

479. Acetyl CoA C acyltransferase  4 cis decenoyl CoA (KAT32)
   3 oxo 6Z dodedecenyl CoA + CoA -> Acetyl-CoA + 4 cis decenoyl CoA  (cytosol)
   Genes: WP_056430294.1
   MetaNetX MNXR159073

480. Acyl CoA dehydrogenase  4 cis decenoyl CoA (ACOAD34f)
   4 cis decenoyl CoA + FAD + 2 H+ <-> 2 trans 4 cis decadienoyl CoA + FADH2  (cytosol)
   MetaNetX MNXR154254

481. 2 4 dienoyl CoA reductase (24DECOAR)
   2 trans 4 cis decadienoyl CoA + H+ + NADPH -> Trans-Dec-2-enoyl-CoA + NADP+  (cytosol)
   MetaNetX MNXR153844

482. 3 hydroxyacyl CoA dehydrogenase (HACOADr)
   3-Hydroxy-2-methylpropanoate + NAD+ -> H+ + S Methylmalonate semialdehyde + NADH  (cytosol)
   Genes: WP_056434515.1
   Rhea 31275, 31276; KEGG R05066; MetaNetX MNXR100553